One subsystem of AGORA2 Staphylococcus aureus M0646, a genome-scale metabolic model of Staphylococcus aureus M0646, version 2.01: 13 reactions and 13 genes.

1. N-Acetylneuraminate lyase, EC 4.1.3.3
   N-acetylneuraminate => N-acetyl-D-mannosamine + Pyruvate  (cytosol)
   Rhea 23299; KEGG R01811; MetaNetX MNXR95296

2. N-Acetyl-D-Mannosamine Kinase, EC 2.7.1.60
   N-acetyl-D-mannosamine + ATP => N-acetyl-D-mannosamine 6-phosphate(2-) + ADP + H+  (cytosol)
   Rhea 25256; KEGG R02705; MetaNetX MNXR95805

3. N-acetylmannosamine 6-phosphate epimerase, EC 5.1.3.9
   N-acetyl-D-mannosamine 6-phosphate(2-) <=> N-acetyl-D-glucosamine 6-phosphate(2-)  (cytosol)
   MetaNetX MNXR81674

4. N-Acetylglucosamine-6-Phosphate Deacetylase, EC 3.5.1.25
   N-acetyl-D-glucosamine 6-phosphate(2-) + H2O => Acetate + D-Glucosamine 6-phosphate  (cytosol)
   Genes: B709_RS12615
   Rhea 22939; KEGG R02059; MetaNetX MNXR95528

5. Glucosamine-6-Phosphate Deaminase, EC 3.5.99.6
   D-Glucosamine 6-phosphate + H2O => D-Fructose 6-phosphate + Ammonium  (cytosol)
   Genes: B709_RS11965
   Rhea 12175; KEGG R00765; MetaNetX MNXR99905

6. Glutamine-Fructose-6-Phosphate Transaminase, EC 2.6.1.16
   D-Fructose 6-phosphate + L-glutamine => D-Glucosamine 6-phosphate + L-glutamate  (cytosol)
   Genes: 1214901.3.472.peg
   MetaNetX MNXR100107

7. UDP-N-acetyl-D-glucosamine 2-epimerase (Hydrolysis), EC 3.2.1.183, 5.1.3.14, 5.1.3.7
   H2O + UDP-N-acetyl-alpha-D-glucosamine(2-) <=> N-acetyl-D-mannosamine + H+ + UDP  (cytosol)
   Genes: B709_RS06370 or B709_RS10010 or B709_RS10055
   KEGG R00414; MetaNetX MNXR105025

8. UDP-N-Acetylglucosamine Diphosphorylase, EC 2.7.7.23
   N-Acetyl-D-glucosamine 1-phosphate + H+ + UTP => Diphosphate + UDP-N-acetyl-alpha-D-glucosamine(2-)  (cytosol)
   Genes: 1214901.3.1478_5_4.peg
   MetaNetX MNXR105033

9. UDP-N-acetylglucosamine 2-epimerase, EC 5.1.3.14
   UDP-N-acetyl-alpha-D-glucosamine(2-) <=> UDP-N-acetyl-D-mannosamine  (cytosol)
   Genes: B709_RS10055 or B709_RS10010 or B709_RS06370
   MetaNetX MNXR55976

10. beta-1,4-N-acetylmannosaminyltransferase, EC 2.4.1.187
   UDP-N-acetyl-D-mannosamine + Undecaprenyl diphospho N-acetyl-glucosamine <=> N-Acetyl-beta-D-mannosaminyl-1,4-N-acetyl-D- glucosaminyldiphosphoundecaprenol + H+ + UDP  (cytosol)
   Genes: B709_RS12290
   MetaNetX MNXR71097

11. UDP-N-acetyl-D-mannosamine oxidoreductase, EC 1.1.1.336
   H2O + 2 NAD+ + UDP-N-acetyl-D-mannosamine => 3 H+ + 2 NADH + UDP-N-acetyl-D-mannosaminouronate  (cytosol)
   Genes: B709_RS10050
   MetaNetX MNXR55975

12. UDP-N-Acetylglucosamine 4-Epimerase, EC 5.1.3.7
   UDP-N-acetyl-alpha-D-glucosamine(2-) <=> UDP-N-acetyl-D-galactosamine(2-)  (cytosol)
   Genes: B709_RS09870 or B709_RS10045
   MetaNetX MNXR55978

13. UDP-N-acetylglucosamine 1-carboxyvinyltransferase (EC 2.5.1.7)
   Phosphoenolpyruvate + UDP-N-acetyl-alpha-D-glucosamine(2-) <=> phosphate + UDP-N-acetyl-3-O-(1-carboxyvinyl)-D-glucosamine  (cytosol)
   Genes: B709_RS06435 or B709_RS06315
   MetaNetX MNXR55980

Genes: B709_RS12615, B709_RS11965, 1214901.3.472.peg, B709_RS12290, B709_RS10050, B709_RS10055, B709_RS10010, B709_RS06370, B709_RS09870, B709_RS10045, B709_RS06435, B709_RS06315, 1214901.3.1478_5_4.peg

Subsystem: Aminosugar metabolism